One subsystem of AGORA2 Escherichia coli DEC6B, a genome-scale metabolic model of Escherichia coli DEC6B, version 2.01: 26 reactions and 35 genes.

1. 5-dehydro-D-gluconate reductase, EC 1.1.1.69
   5-Dehydro-D-gluconate + H+ + NADPH <-> D-gluconate + NADP+  (cytosol)

2. gluconokinase, EC 2.7.1.12
   ATP + D-gluconate -> 6-Phospho-D-gluconate + ADP + H+  (cytosol)
   Genes: (ECDEC6B_RS04835 or WP_000108330.1) or (WP_000108330.1 or ECDEC6B_RS04835)

3. 6-phosphogluconate dehydratase, EC 4.2.1.12
   6-Phospho-D-gluconate -> 2-Dehydro-3-deoxy-D-gluconate 6-phosphate + H2O  (cytosol)
   Genes: 868161.3.2527_2.peg

4. 2-dehydro-3-deoxy-phosphogluconate aldolase, EC 4.1.2.14
   2-Dehydro-3-deoxy-D-gluconate 6-phosphate -> Glyceraldehyde 3-phosphate + Pyruvate  (cytosol)

5. 2-Deoxy-D-ribose-5-phosphate acetaldehyde-lyase, EC 4.1.2.4
   2-deoxy-D-ribose 5-phosphate(2-) <-> Acetaldehyde + Glyceraldehyde 3-phosphate  (cytosol)
   Genes: ECDEC6B_RS23240

6. Transaldolase, EC 2.2.1.2
   Glyceraldehyde 3-phosphate + Sedoheptulose 7-phosphate <-> D-Erythrose 4-phosphate + D-Fructose 6-phosphate  (cytosol)
   Genes: 868161.3.3265_41.peg or 868161.3.75_41.peg

7. Sedoheptulose 1,7-bisphosphate D-glyceraldehyde-3-phosphate-lyase, EC 4.1.2.13
   Sedoheptulose 1,7-bisphosphate <-> Dihydroxyacetone phosphate + D-Erythrose 4-phosphate  (cytosol)
   Genes: ECDEC6B_RS07035 or ECDEC6B_RS11020 or WP_000440781.1

8. Transketolase, EC 2.2.1.1
   D-Erythrose 4-phosphate + D-xylulose 5-phosphate(2-) <-> D-Fructose 6-phosphate + Glyceraldehyde 3-phosphate  (cytosol)
   Genes: 868161.3.3266_42.peg or 868161.3.3817_42.peg

9. D-xylulose-5-phosphate:thiamin diphosphate glycolaldehydetransferase
   H+ + Thiamine diphosphate + D-xylulose 5-phosphate(2-) <-> alpha,beta-Dihydroxyethyl-ThDP + Glyceraldehyde 3-phosphate  (cytosol)
   Genes: WP_000006797.1

10. Transketolase, EC 2.2.1.1
   alpha-D-Ribose 5-phosphate + D-xylulose 5-phosphate(2-) <-> Glyceraldehyde 3-phosphate + Sedoheptulose 7-phosphate  (cytosol)
   Genes: 868161.3.3266_42.peg or 868161.3.3817_42.peg

11. Phosphogluconate Dehydrogenase, EC 1.1.1.351, 1.1.1.44
   6-Phospho-D-gluconate + NADP+ -> CO2 + NADPH + D-ribulose 5-phosphate(2-)  (cytosol)
   Genes: 868161.3.2869_18.peg

12. Ribulose 5-Phosphate 3-Epimerase, EC 5.1.3.1
   D-ribulose 5-phosphate(2-) <-> D-xylulose 5-phosphate(2-)  (cytosol)
   Genes: WP_000816280.1 or ECDEC6B_RS05070

13. Ribose-5-Phosphate Isomerase, EC 5.3.1.6
   alpha-D-Ribose 5-phosphate <-> D-ribulose 5-phosphate(2-)  (cytosol)

14. Deoxyribokinase, EC 2.7.1.15
   ATP + 2-deoxy-D-ribose -> 2-deoxy-D-ribose 5-phosphate(2-) + ADP + H+  (cytosol)
   Genes: WP_001300603.1 or WP_000621656.1 or ECDEC6B_RS03260 or WP_001421247.1

15. 2-Deoxy-D-Ribose 1-Phosphate 1, 5-Phosphomutase Ec:5.4.2.7
   2-Deoxy-D-ribose 1-phosphate <-> 2-deoxy-D-ribose 5-phosphate(2-)  (cytosol)
   Genes: (WP_000090612.1 or WP_000816471.1 or ECDEC6B_RS23230) or ECDEC6B_RS00690

16. Glucose dehydrogenase (ubiquinone-8 as acceptor), periplasmatic
   D-glucose [periplasm] + H2O [periplasm] + Ubiquinone-8 [cytosol] -> D-gluconate [periplasm] + H+ [periplasm] + Ubiquinol-8 [cytosol]

17. D-glucose:ubiquinone oxidoreductase
   D-glucose + Ubiquinone-8 -> Gluconolactone + Ubiquinol-8  (cytosol)
   Genes: WP_001306211.1

18. ATP:Sedoheptulose 1-Phosphotransferase, EC 2.7.1.3
   Sedoheptulose + ATP <-> Sedoheptulose 1-phosphate + ADP + H+  (cytosol)
   Genes: ECDEC6B_RS02160

19. L-idonate 5-dehydrogenase, EC 1.1.1.264
   5-Dehydro-D-gluconate + H+ + NADH <-> L-Idonate + NAD+  (cytosol)

20. 6-Phosphogluconolactonase, EC 3.1.1.31
   6-phospho-D-glucono-1,5-lactone + H2O -> 6-Phospho-D-gluconate + H+  (cytosol)
   Genes: 868161.3.1968_32.peg

21. Phosphopentomutase, EC 5.4.2.-, 5.4.2.2, 5.4.2.7
   alpha-D-Ribose 1-phosphate <-> alpha-D-Ribose 5-phosphate  (cytosol)
   Genes: (WP_000090612.1 or WP_000816471.1 or ECDEC6B_RS23230) or (WP_000775794.1 or ECDEC6B_RS15695) or ECDEC6B_RS00690

22. Phosphoribosylpyrophosphate Synthetase, EC 2.7.6.1
   ATP + alpha-D-Ribose 5-phosphate <-> AMP + H+ + 5-Phospho-alpha-D-ribose 1-diphosphate  (cytosol)
   Genes: ECDEC6B_RS16375 or WP_001298109.1

23. Ribokinase, EC 2.7.1.15
   ATP + D-ribose -> ADP + H+ + alpha-D-Ribose 5-phosphate  (cytosol)
   Genes: ECDEC6B_RS03260 or WP_001421247.1 or WP_000621656.1 or WP_001300603.1

24. D-Ribulokinase, EC 2.7.1.47
   ATP + D-ribulose -> ADP + H+ + D-ribulose 5-phosphate(2-)  (cytosol)
   Genes: (ECDEC6B_RS22835 or WP_000951856.1) or (WP_001195610.1 or ECDEC6B_RS10985)

25. L-ribulokinase (L-ribulose), EC 2.7.1.16
   ATP + L-Ribulose -> ADP + H+ + L-Ribulose 5-phosphate  (cytosol)
   Genes: ECDEC6B_RS22835 or WP_000951856.1

26. Xylulokinase, EC 2.7.1.17
   ATP + D-xylulose -> ADP + H+ + D-xylulose 5-phosphate(2-)  (cytosol)
   Genes: ECDEC6B_RS04250

Subsystem: Pentose phosphate pathway